Mismatch repair - Streptococcus pyogenes MGAS10750 (serotype M4)
KEGG pathway spi03430
Organism: Streptococcus pyogenes MGAS10750 (serotype M4) (Prokaryotes > Bacteria > Bacilli > Streptococcus)
Genes are placed on KEGG's reference pathway by orthology. The organism may not use every step.
Class: Genetic Information Processing > Replication and repair

DNA mismatch repair (MMR) is a highly conserved biological pathway that plays a key role in maintaining genomic stability. MMR corrects DNA mismatches generated during DNA replication, thereby preventing mutations from becoming permanent in dividing cells. MMR also suppresses homologous recombination and was recently shown to play a role in DNA damage signaling. Defects in MMR are associated with genome-wide instability, predisposition to certain types of cancer including HNPCC, resistance to certain chemotherapeutic agents, and abnormalities in meiosis and sterility in mammalian systems. The Escherichia coli MMR pathway has been extensively studied and is well characterized. In E. coli, the mismatch-activated MutS-MutL-ATP complex licenses MutH to incise the nearest unmethylated GATC sequence. UvrD and an exonuclease generate a gap. This gap is filled by pol III and DNA ligase. The GATC sites are then methylated by Dam. Several human MMR proteins have been identified based on their homology to E. coli MMR proteins. These include human homologs of MutS and MutL. Although E. coli MutS and MutL proteins are homodimers, human MutS and MutL homologs are heterodimers. The role of hemimethylated dGATC sites as a signal for strand discrimination is not conserved from E. coli to human. Human MMR is presumed to be nick-directed in vivo, and is thought to discriminate daughter and template strands using a strand-specific nick.

Genes:
  dnaN (MGAS10750_Spy0002): DNA polymerase III, beta chain [K02338; EC 2.7.7.7]
  MGAS10750_Spy0109: Single-strand DNA binding protein [K03111]
  dnaX (MGAS10750_Spy0327): DNA polymerase III, delta' subunit [K02341; EC 2.7.7.7]
  lig (MGAS10750_Spy0655): NAD-dependent DNA ligase [K01972; EC 6.5.1.2]
  recJ (MGAS10750_Spy0821): Single-stranded-DNA-specific exonuclease recJ [K07462; EC 3.1.-.-]
  pcrA (MGAS10750_Spy1127): DNA helicase II [K03657; EC 5.6.2.4]
  dnaE (MGAS10750_Spy1140): DNA polymerase III alpha subunit [K02337; EC 2.7.7.7]
  MGAS10750_Spy1211: DNA polymerase III subunit gamma/tau [K02343; EC 2.7.7.7]
  MGAS10750_Spy1253: DNA polymerase III, delta subunit [K02340; EC 2.7.7.7]
  xseB (MGAS10750_Spy1339): Exodeoxyribonuclease VII small subunit [K03602; EC 3.1.11.6]
  MGAS10750_Spy1340: Exodeoxyribonuclease VII large subunit [K03601; EC 3.1.11.6]
  ssb2 (MGAS10750_Spy1613): Single strand binding protein [K03111]
  mutS2 (MGAS10750_Spy1620): DNA mismatch repair protein mutS [K07456]
  dnaQ (MGAS10750_Spy1640): DNA polymerase III, epsilon chain [K02342; EC 2.7.7.7]
  polC (MGAS10750_Spy1766): DNA polymerase III alpha subunit [K03763; EC 2.7.7.7]
  mutL (MGAS10750_Spy1896): DNA mismatch repair protein mutL [K03572]
  mutS (MGAS10750_Spy1922): DNA mismatch repair protein mutS [K03555]
